A KEGG organism pathway
Organism: Xanthomonas citri pv. citri NT17 (Prokaryotes > Bacteria > other Gammaproteobacteria > Xanthomonas)
Projected from a reference pathway through KEGG orthologs, so not all of it need apply to this organism.

## Reaction sequence 1
1) Pimeloyl-[acyl-carrier protein] => 8-Amino-7-oxononanoate. Pimeloyl-[acyl-carrier protein] + L-Alanine <=> 8-Amino-7-oxononanoate + Acyl-carrier protein + CO2 (R10124, EC 2.3.1.47). Catalysed by 8-amino-7-oxononanoate synthase: J169_00505.
2) New starting compound: Pimeloyl-CoA => 8-Amino-7-oxononanoate. Pimeloyl-CoA + L-Alanine <=> 8-Amino-7-oxononanoate + CoA + CO2 (R03210, EC 2.3.1.47). Catalysed by 8-amino-7-oxononanoate synthase: J169_00505.
3) 8-Amino-7-oxononanoate => 7,8-Diaminononanoate. S-Adenosyl-L-methionine + 8-Amino-7-oxononanoate <=> S-Adenosyl-4-methylthio-2-oxobutanoate + 7,8-Diaminononanoate (R03231, EC 2.6.1.62). Catalysed by adenosylmethionine---8-amino-7-oxononanoate aminotransferase: J169_03252.
4) 7,8-Diaminononanoate => Dethiobiotin. ATP + 7,8-Diaminononanoate + CO2 <=> ADP + Orthophosphate + Dethiobiotin (R03182, EC 6.3.3.3). Catalysed by dethiobiotin synthetase: J169_03799.
5) Dethiobiotin => Biotin. Dethiobiotin + Sulfur donor + 2 S-Adenosyl-L-methionine + 2 e- + 2 H+ <=> Biotin + 2 L-Methionine + 2 5'-Deoxyadenosine (R01078, EC 2.8.1.6). Catalysed by biotin synthase: J169_00506.

## Reaction sequence 2 (genes listed for only part of it)
1) Malonyl-[acyl-carrier protein] => Malonyl-[acp] methyl ester. S-Adenosyl-L-methionine + Malonyl-[acyl-carrier protein] <=> S-Adenosyl-L-homocysteine + Malonyl-[acp] methyl ester (R09543, EC 2.1.1.197). Catalysed by malonyl-CoA O-methyltransferase: J169_01849, J169_00501.
2) Malonyl-[acp] methyl ester => 3-Ketoglutaryl-[acp] methyl ester. Malonyl-[acp] methyl ester + Malonyl-[acyl-carrier protein] <=> 3-Ketoglutaryl-[acp] methyl ester + CO2 + Acyl-carrier protein (R10115, EC 2.3.1.179, 2.3.1.41). Catalysed by 3-oxoacyl-[acyl-carrier-protein] synthase I: J169_04261, J169_03807; 3-oxoacyl-[acyl-carrier-protein] synthase II: J169_01259.
3) 3-Ketoglutaryl-[acp] methyl ester => 3-Hydroxyglutaryl-[acp] methyl ester. 3-Ketoglutaryl-[acp] methyl ester + NADPH + H+ <=> 3-Hydroxyglutaryl-[acp] methyl ester + NADP+ (R10116, EC 1.1.1.100). Catalysed by 3-oxoacyl-[acyl-carrier protein] reductase: J169_04266, J169_01257, J169_00194, J169_00502, J169_02285.
4) 3-Hydroxyglutaryl-[acp] methyl ester => Enoylglutaryl-[acp] methyl ester. 3-Hydroxyglutaryl-[acp] methyl ester <=> Enoylglutaryl-[acp] methyl ester + H2O (R10117, EC 4.2.1.59). Catalysed by 3-hydroxyacyl-[acyl-carrier-protein] dehydratase: J169_01552.
5) Enoylglutaryl-[acp] methyl ester => Glutaryl-[acp] methyl ester. Reaction R10118. No gene is listed for this step.
6) Glutaryl-[acp] methyl ester => 3-Ketopimeloyl-[acp] methyl ester. Glutaryl-[acp] methyl ester + Malonyl-[acyl-carrier protein] <=> 3-Ketopimeloyl-[acp] methyl ester + CO2 + Acyl-carrier protein (R10119, EC 2.3.1.179, 2.3.1.41). Catalysed by 3-oxoacyl-[acyl-carrier-protein] synthase I: J169_04261, J169_03807; 3-oxoacyl-[acyl-carrier-protein] synthase II: J169_01259.
7) 3-Ketopimeloyl-[acp] methyl ester => 3-Hydroxypimeloyl-[acp] methyl ester. 3-Ketopimeloyl-[acp] methyl ester + NADPH + H+ <=> 3-Hydroxypimeloyl-[acp] methyl ester + NADP+ (R10120, EC 1.1.1.100). Catalysed by 3-oxoacyl-[acyl-carrier protein] reductase: J169_04266, J169_01257, J169_00194, J169_00502, J169_02285.
8) 3-Hydroxypimeloyl-[acp] methyl ester => Enoylpimeloyl-[acp] methyl ester. 3-Hydroxypimeloyl-[acp] methyl ester <=> Enoylpimeloyl-[acp] methyl ester + H2O (R10121, EC 4.2.1.59). Catalysed by 3-hydroxyacyl-[acyl-carrier-protein] dehydratase: J169_01552.
9) Enoylpimeloyl-[acp] methyl ester => Pimeloyl-[acyl-carrier protein] methyl ester. Reaction R10122. No gene is listed for this step.
10) Pimeloyl-[acyl-carrier protein] methyl ester => Pimeloyl-[acyl-carrier protein]. Pimeloyl-[acyl-carrier protein] methyl ester + H2O <=> Pimeloyl-[acyl-carrier protein] + Methanol (R09725, EC 3.1.1.85). Catalysed by pimeloyl-[acyl-carrier protein] methyl ester esterase: J169_00503.

## Further reactions
  8-Amino-7-(carboxyamino)nonanoate => Dethiobiotin. 8-Amino-7-(carboxyamino)nonanoate + ATP <=> Dethiobiotin + ADP + Orthophosphate (R12934, EC 6.3.3.3). Catalysed by dethiobiotin synthetase: J169_03799.
  Biotin => Biotinyl-5'-AMP. ATP + Biotin <=> Diphosphate + Biotinyl-5'-AMP (R01074, EC 6.3.4.15). Catalysed by BirA family transcriptional regulator, biotin operon repressor / biotin---[acetyl-CoA-carboxylase] ligase: J169_04194.
  Biotinyl-5'-AMP => Holo-[carboxylase]. Biotinyl-5'-AMP + Apo-[carboxylase] <=> AMP + Holo-[carboxylase] (R05145, EC 6.3.4.15). Catalysed by BirA family transcriptional regulator, biotin operon repressor / biotin---[acetyl-CoA-carboxylase] ligase: J169_04194.

Name of this pathway: Biotin metabolism - Xanthomonas citri pv. citri NT17
KEGG pathway xcn00780
Class: Metabolism > Metabolism of cofactors and vitamins

Biotin (vitamin H or vitamin B7) is the essential cofactor of biotin-dependent carboxylases, such as pyruvate carboxylase and acetyl-CoA carboxylase. Mammals cannot synthesize biotin, while in bacteria, fungi, and plants it is synthesized from pimelate thioester through different pathways. In E. coli and many organisms, pimelate thioester is derived from malonyl-ACP. The pathway starts with the methylation to malonyl-ACP methyl ester, followed by the fatty acid chain elongation cycle to form pimeloyl-ACP methyl ester, which is then demethylated to form pimeloyl-ACP. Pimeloyl-ACP is converted to biotin through the final four steps in the biotin bicyclic ring assembly, which are conserved among biotin-producing organisms. In B. subtilis, biotin is derived from pimeloyl-ACP formed by oxidative cleavage of long-chain acyl-ACPs. Some bacteria synthesize biotin from pimeloyl-CoA derived from pimelate. Biotin is covalently attached to biotin-dependent carboxylase by biotin protein ligase, also known as holocarboxylase synthase in mammals, to form an active holocarboxylase. After degradation of the biotinylated carboxylase into biocytin, it is further degraded by biotinidase to release free biotin, which is recycled in holocarboxylase synthesis. Biotin is catabolized by beta-oxidation of the valeric acid side chain or oxidation of sulfur in the heterocyclic ring.

## Modules complete in this genome
  Biotin biosynthesis, pimeloyl-ACP/CoA => biotin (M00123)
